One subsystem of Phycisphaera-mikurensis (paromita98/RECONSTRUCTION-OF-GENOME-SCALE-METABOLIC-MODEL), a genome-scale metabolic model of Phycisphaera mikurensis: 4 reactions and 3 genes.

reaction | equation | compartment | EC | gene rule | PMID
ATP phosphohydrolase (protein-secreting) | H2O + ATP => H+ + ADP + Phosphate | cytosol | 7.1.2.2, 3.6.3.14 | NC_017080_1_216319_217866 or NC_017080_1_2299585_2300325 | -
UDP-N-acetyl-D-glucosamine 2-epimerase | H2O + UDP-N-acetylglucosamine => UDP + N-Acetyl-D-mannosamine | cytosol | 5.1.3.14 | NC_017080_1_2213298_2214422 | -
UDP-N-acetyl-D-glucosamine 2-epimerase | UDP-N-acetylglucosamine <=> UDP-N-acetyl-D-mannosamine | cytosol | 5.1.3.14 | NC_017080_1_2213298_2214422 | -
N-acetyl-D-mannosamine N-acetylmannosaminohydrolase | H2O + UDP-N-acetyl-D-mannosamine => UDP + N-Acetyl-D-mannosamine | cytosol | 5.1.3.14 | NC_017080_1_2213298_2214422 | -

Subsystem: poly(ribitol phosphate) wall teichoic acid biosynthesis I (B. subtilis)